Reactions with no subsystem in an organism or community that the file does not name (part 2 of 3)
Subsystem of HepatoNet_core (MatheusAmorim7/PhysiCellHepatocito), a genome-scale metabolic model of an organism or community that the file does not name. It holds 477 reactions.

124. r2572
   83 Alanine + 17 Cysteine + 69 Aspartate + 76 Glutamate + 20 Phenylalanine + 402 Glycine + 17 Histidine + 39 Isoleucine + 61 Lysine + 62 Leucine + 24 Methionine + 36 Asparagine + 270 Proline + 60 Glutamine + 74 Arginine + 63 Serine + 51 Threonine + 58 Valine + 6 Tryptophan + 11 Tyrosine + 5996 ATP + 5996 H2O <-> Collagen_CO5A2 + 4497 ADP + 4497 Phosphate + 1499 AMP + 1499 PPi  (cytosol)

125. r2573
   Collagen_CO5A2 + 749.5 ATP + 749.5 H2O <-> 83 Alanine + 17 Cysteine + 69 Aspartate + 76 Glutamate + 20 Phenylalanine + 402 Glycine + 17 Histidine + 39 Isoleucine + 61 Lysine + 62 Leucine + 24 Methionine + 36 Asparagine + 270 Proline + 60 Glutamine + 74 Arginine + 63 Serine + 51 Threonine + 58 Valine + 6 Tryptophan + 11 Tyrosine + 749.5 ADP + 749.5 Phosphate  (cytosol)

126. r2574
   102 Alanine + 12 Cysteine + 76 Aspartate + 101 Glutamate + 46 Phenylalanine + 429 Glycine + 23 Histidine + 38 Isoleucine + 86 Lysine + 122 Leucine + 12 Methionine + 24 Asparagine + 290 Proline + 78 Glutamine + 84 Arginine + 69 Serine + 67 Threonine + 67 Valine + 8 Tryptophan + 11 Tyrosine + 6980 ATP + 6980 H2O <-> Collagen_CO5A3 + 5235 ADP + 5235 Phosphate + 1745 AMP + 1745 PPi  (cytosol)

127. r2575
   Collagen_CO5A3 + 872.5 ATP + 872.5 H2O <-> 102 Alanine + 12 Cysteine + 76 Aspartate + 101 Glutamate + 46 Phenylalanine + 429 Glycine + 23 Histidine + 38 Isoleucine + 86 Lysine + 122 Leucine + 12 Methionine + 24 Asparagine + 290 Proline + 78 Glutamine + 84 Arginine + 69 Serine + 67 Threonine + 67 Valine + 8 Tryptophan + 11 Tyrosine + 872.5 ADP + 872.5 Phosphate  (cytosol)

128. r2576
   77 Alanine + 20 Cysteine + 71 Aspartate + 68 Glutamate + 33 Phenylalanine + 156 Glycine + 14 Histidine + 42 Isoleucine + 54 Lysine + 71 Leucine + 11 Methionine + 28 Asparagine + 89 Proline + 42 Glutamine + 60 Arginine + 54 Serine + 41 Threonine + 65 Valine + 4 Tryptophan + 28 Tyrosine + 4112 ATP + 4112 H2O <-> Collagen_CO6A1 + 3084 ADP + 3084 Phosphate + 1028 AMP + 1028 PPi  (cytosol)

129. r2577
   Collagen_CO6A1 + 514 ATP + 514 H2O <-> 77 Alanine + 20 Cysteine + 71 Aspartate + 68 Glutamate + 33 Phenylalanine + 156 Glycine + 14 Histidine + 42 Isoleucine + 54 Lysine + 71 Leucine + 11 Methionine + 28 Asparagine + 89 Proline + 42 Glutamine + 60 Arginine + 54 Serine + 41 Threonine + 65 Valine + 4 Tryptophan + 28 Tyrosine + 514 ADP + 514 Phosphate  (cytosol)

130. r2578
   60 Alanine + 21 Cysteine + 71 Aspartate + 65 Glutamate + 39 Phenylalanine + 155 Glycine + 20 Histidine + 42 Isoleucine + 53 Lysine + 66 Leucine + 13 Methionine + 30 Asparagine + 89 Proline + 45 Glutamine + 68 Arginine + 54 Serine + 45 Threonine + 60 Valine + 5 Tryptophan + 18 Tyrosine + 4076 ATP + 4076 H2O <-> Collagen_CO6A2 + 3057 ADP + 3057 Phosphate + 1019 AMP + 1019 PPi  (cytosol)

131. r2579
   Collagen_CO6A2 + 509.5 ATP + 509.5 H2O <-> 60 Alanine + 21 Cysteine + 71 Aspartate + 65 Glutamate + 39 Phenylalanine + 155 Glycine + 20 Histidine + 42 Isoleucine + 53 Lysine + 66 Leucine + 13 Methionine + 30 Asparagine + 89 Proline + 45 Glutamine + 68 Arginine + 54 Serine + 45 Threonine + 60 Valine + 5 Tryptophan + 18 Tyrosine + 509.5 ADP + 509.5 Phosphate  (cytosol)

132. r2580
   235 Alanine + 30 Cysteine + 183 Aspartate + 183 Glutamate + 149 Phenylalanine + 303 Glycine + 45 Histidine + 153 Isoleucine + 158 Lysine + 282 Leucine + 37 Methionine + 130 Asparagine + 209 Proline + 147 Glutamine + 189 Arginine + 217 Serine + 167 Threonine + 292 Valine + 6 Tryptophan + 62 Tyrosine + 12708 ATP + 12708 H2O <-> Collagen_CO6A3 + 9531 ADP + 9531 Phosphate + 3177 AMP + 3177 PPi  (cytosol)

133. r2581
   Collagen_CO6A3 + 1588.5 ATP + 1588.5 H2O <-> 235 Alanine + 30 Cysteine + 183 Aspartate + 183 Glutamate + 149 Phenylalanine + 303 Glycine + 45 Histidine + 153 Isoleucine + 158 Lysine + 282 Leucine + 37 Methionine + 130 Asparagine + 209 Proline + 147 Glutamine + 189 Arginine + 217 Serine + 167 Threonine + 292 Valine + 6 Tryptophan + 62 Tyrosine + 1588.5 ADP + 1588.5 Phosphate  (cytosol)

134. r2582
   138 Alanine + 36 Cysteine + 164 Aspartate + 154 Glutamate + 132 Phenylalanine + 244 Glycine + 58 Histidine + 161 Isoleucine + 179 Lysine + 223 Leucine + 55 Methionine + 130 Asparagine + 108 Proline + 143 Glutamine + 124 Arginine + 188 Serine + 135 Threonine + 160 Valine + 12 Tryptophan + 71 Tyrosine + 10460 ATP + 10460 H2O <-> Collagen_CO6A5 + 7845 ADP + 7845 Phosphate + 2615 AMP + 2615 PPi  (cytosol)

135. r2583
   Collagen_CO6A5 + 1307.5 ATP + 1307.5 H2O <-> 138 Alanine + 36 Cysteine + 164 Aspartate + 154 Glutamate + 132 Phenylalanine + 244 Glycine + 58 Histidine + 161 Isoleucine + 179 Lysine + 223 Leucine + 55 Methionine + 130 Asparagine + 108 Proline + 143 Glutamine + 124 Arginine + 188 Serine + 135 Threonine + 160 Valine + 12 Tryptophan + 71 Tyrosine + 1307.5 ADP + 1307.5 Phosphate  (cytosol)

136. r2584
   149 Alanine + 29 Cysteine + 137 Aspartate + 150 Glutamate + 109 Phenylalanine + 230 Glycine + 48 Histidine + 133 Isoleucine + 152 Lysine + 180 Leucine + 47 Methionine + 92 Asparagine + 108 Proline + 95 Glutamine + 121 Arginine + 170 Serine + 103 Threonine + 157 Valine + 6 Tryptophan + 47 Tyrosine + 9052 ATP + 9052 H2O <-> Collagen_CO6A6 + 6789 ADP + 6789 Phosphate + 2263 AMP + 2263 PPi  (cytosol)

137. r2585
   Collagen_CO6A6 + 1131.5 ATP + 1131.5 H2O <-> 149 Alanine + 29 Cysteine + 137 Aspartate + 150 Glutamate + 109 Phenylalanine + 230 Glycine + 48 Histidine + 133 Isoleucine + 152 Lysine + 180 Leucine + 47 Methionine + 92 Asparagine + 108 Proline + 95 Glutamine + 121 Arginine + 170 Serine + 103 Threonine + 157 Valine + 6 Tryptophan + 47 Tyrosine + 1131.5 ADP + 1131.5 Phosphate  (cytosol)

138. r2586
   193 Alanine + 17 Cysteine + 145 Aspartate + 187 Glutamate + 39 Phenylalanine + 627 Glycine + 28 Histidine + 56 Isoleucine + 93 Lysine + 212 Leucine + 18 Methionine + 27 Asparagine + 426 Proline + 105 Glutamine + 217 Arginine + 166 Serine + 132 Threonine + 201 Valine + 19 Tryptophan + 36 Tyrosine + 11776 ATP + 11776 H2O <-> Collagen_CO7A1 + 8832 ADP + 8832 Phosphate + 2944 AMP + 2944 PPi  (cytosol)

139. r2587
   Collagen_CO7A1 + 1472 ATP + 1472 H2O <-> 193 Alanine + 17 Cysteine + 145 Aspartate + 187 Glutamate + 39 Phenylalanine + 627 Glycine + 28 Histidine + 56 Isoleucine + 93 Lysine + 212 Leucine + 18 Methionine + 27 Asparagine + 426 Proline + 105 Glutamine + 217 Arginine + 166 Serine + 132 Threonine + 201 Valine + 19 Tryptophan + 36 Tyrosine + 1472 ADP + 1472 Phosphate  (cytosol)

140. r2588
   33 Alanine + 2 Cysteine + 11 Aspartate + 26 Glutamate + 17 Phenylalanine + 190 Glycine + 11 Histidine + 33 Isoleucine + 47 Lysine + 53 Leucine + 23 Methionine + 8 Asparagine + 167 Proline + 38 Glutamine + 13 Arginine + 11 Serine + 8 Threonine + 30 Valine + Tryptophan + 22 Tyrosine + 2976 ATP + 2976 H2O <-> Collagen_CO8A1 + 2232 ADP + 2232 Phosphate + 744 AMP + 744 PPi  (cytosol)

141. r2589
   Collagen_CO8A1 + 372 ATP + 372 H2O <-> 33 Alanine + 2 Cysteine + 11 Aspartate + 26 Glutamate + 17 Phenylalanine + 190 Glycine + 11 Histidine + 33 Isoleucine + 47 Lysine + 53 Leucine + 23 Methionine + 8 Asparagine + 167 Proline + 38 Glutamine + 13 Arginine + 11 Serine + 8 Threonine + 30 Valine + Tryptophan + 22 Tyrosine + 372 ADP + 372 Phosphate  (cytosol)

142. r2590
   42 Alanine + 3 Cysteine + 18 Aspartate + 24 Glutamate + 14 Phenylalanine + 193 Glycine + 8 Histidine + 12 Isoleucine + 28 Lysine + 59 Leucine + 9 Methionine + 9 Asparagine + 145 Proline + 25 Glutamine + 21 Arginine + 22 Serine + 22 Threonine + 31 Valine + 2 Tryptophan + 16 Tyrosine + 2812 ATP + 2812 H2O <-> Collagen_CO8A2 + 2109 ADP + 2109 Phosphate + 703 AMP + 703 PPi  (cytosol)

143. r2591
   Collagen_CO8A2 + 351.5 ATP + 351.5 H2O <-> 42 Alanine + 3 Cysteine + 18 Aspartate + 24 Glutamate + 14 Phenylalanine + 193 Glycine + 8 Histidine + 12 Isoleucine + 28 Lysine + 59 Leucine + 9 Methionine + 9 Asparagine + 145 Proline + 25 Glutamine + 21 Arginine + 22 Serine + 22 Threonine + 31 Valine + 2 Tryptophan + 16 Tyrosine + 351.5 ADP + 351.5 Phosphate  (cytosol)

144. r2592
   47 Alanine + 11 Cysteine + 39 Aspartate + 47 Glutamate + 22 Phenylalanine + 217 Glycine + 8 Histidine + 36 Isoleucine + 42 Lysine + 57 Leucine + 12 Methionine + 20 Asparagine + 153 Proline + 39 Glutamine + 54 Arginine + 42 Serine + 26 Threonine + 37 Valine + 6 Tryptophan + 6 Tyrosine + 3684 ATP + 3684 H2O <-> Collagen_CO9A1 + 2763 ADP + 2763 Phosphate + 921 AMP + 921 PPi  (cytosol)

145. r2593
   Collagen_CO9A1 + 460.5 ATP + 460.5 H2O <-> 47 Alanine + 11 Cysteine + 39 Aspartate + 47 Glutamate + 22 Phenylalanine + 217 Glycine + 8 Histidine + 36 Isoleucine + 42 Lysine + 57 Leucine + 12 Methionine + 20 Asparagine + 153 Proline + 39 Glutamine + 54 Arginine + 42 Serine + 26 Threonine + 37 Valine + 6 Tryptophan + 6 Tyrosine + 460.5 ADP + 460.5 Phosphate  (cytosol)

146. r2594
   42 Alanine + 4 Cysteine + 24 Aspartate + 31 Glutamate + 4 Phenylalanine + 203 Glycine + 8 Histidine + 23 Isoleucine + 38 Lysine + 28 Leucine + 11 Methionine + 6 Asparagine + 138 Proline + 34 Glutamine + 27 Arginine + 18 Serine + 15 Threonine + 29 Valine + 6 Tyrosine + 2756 ATP + 2756 H2O <-> Collagen_CO9A2 + 2067 ADP + 2067 Phosphate + 689 AMP + 689 PPi  (cytosol)

147. r2595
   Collagen_CO9A2 + 344.5 ATP + 344.5 H2O <-> 42 Alanine + 4 Cysteine + 24 Aspartate + 31 Glutamate + 4 Phenylalanine + 203 Glycine + 8 Histidine + 23 Isoleucine + 38 Lysine + 28 Leucine + 11 Methionine + 6 Asparagine + 138 Proline + 34 Glutamine + 27 Arginine + 18 Serine + 15 Threonine + 29 Valine + 6 Tyrosine + 344.5 ADP + 344.5 Phosphate  (cytosol)

148. r2596
   45 Alanine + 6 Cysteine + 28 Aspartate + 32 Glutamate + 4 Phenylalanine + 210 Glycine + 4 Histidine + 14 Isoleucine + 29 Lysine + 49 Leucine + 6 Methionine + 5 Asparagine + 137 Proline + 25 Glutamine + 32 Arginine + 25 Serine + 11 Threonine + 20 Valine + 2 Tyrosine + 2736 ATP + 2736 H2O <-> Collagen_CO9A3 + 2052 ADP + 2052 Phosphate + 684 AMP + 684 PPi  (cytosol)

149. r2597
   Collagen_CO9A3 + 342 ATP + 342 H2O <-> 45 Alanine + 6 Cysteine + 28 Aspartate + 32 Glutamate + 4 Phenylalanine + 210 Glycine + 4 Histidine + 14 Isoleucine + 29 Lysine + 49 Leucine + 6 Methionine + 5 Asparagine + 137 Proline + 25 Glutamine + 32 Arginine + 25 Serine + 11 Threonine + 20 Valine + 2 Tyrosine + 342 ADP + 342 Phosphate  (cytosol)

150. r2598
   36 Alanine + Cysteine + 12 Aspartate + 22 Glutamate + 15 Phenylalanine + 175 Glycine + 10 Histidine + 27 Isoleucine + 35 Lysine + 35 Leucine + 11 Methionine + 14 Asparagine + 145 Proline + 23 Glutamine + 19 Arginine + 27 Serine + 24 Threonine + 26 Valine + 2 Tryptophan + 21 Tyrosine + 2720 ATP + 2720 H2O <-> Collagen_COAA1 + 2040 ADP + 2040 Phosphate + 680 AMP + 680 PPi  (cytosol)

151. r2599
   Collagen_COAA1 + 340 ATP + 340 H2O <-> 36 Alanine + Cysteine + 12 Aspartate + 22 Glutamate + 15 Phenylalanine + 175 Glycine + 10 Histidine + 27 Isoleucine + 35 Lysine + 35 Leucine + 11 Methionine + 14 Asparagine + 145 Proline + 23 Glutamine + 19 Arginine + 27 Serine + 24 Threonine + 26 Valine + 2 Tryptophan + 21 Tyrosine + 340 ADP + 340 Phosphate  (cytosol)

152. r2600
   98 Alanine + 11 Cysteine + 99 Aspartate + 123 Glutamate + 47 Phenylalanine + 422 Glycine + 17 Histidine + 56 Isoleucine + 106 Lysine + 80 Leucine + 24 Methionine + 37 Asparagine + 287 Proline + 81 Glutamine + 68 Arginine + 73 Serine + 69 Threonine + 63 Valine + 9 Tryptophan + 36 Tyrosine + 7224 ATP + 7224 H2O <-> Collagen_COBA1 + 5418 ADP + 5418 Phosphate + 1806 AMP + 1806 PPi  (cytosol)

153. r2601
   Collagen_COBA1 + 903 ATP + 903 H2O <-> 98 Alanine + 11 Cysteine + 99 Aspartate + 123 Glutamate + 47 Phenylalanine + 422 Glycine + 17 Histidine + 56 Isoleucine + 106 Lysine + 80 Leucine + 24 Methionine + 37 Asparagine + 287 Proline + 81 Glutamine + 68 Arginine + 73 Serine + 69 Threonine + 63 Valine + 9 Tryptophan + 36 Tyrosine + 903 ADP + 903 Phosphate  (cytosol)

154. r2602
   98 Alanine + 14 Cysteine + 79 Aspartate + 110 Glutamate + 31 Phenylalanine + 428 Glycine + 20 Histidine + 30 Isoleucine + 72 Lysine + 111 Leucine + 16 Methionine + 15 Asparagine + 299 Proline + 87 Glutamine + 101 Arginine + 65 Serine + 60 Threonine + 74 Valine + 3 Tryptophan + 23 Tyrosine + 6944 ATP + 6944 H2O <-> Collagen_COBA2 + 5208 ADP + 5208 Phosphate + 1736 AMP + 1736 PPi  (cytosol)

155. r2603
   Collagen_COBA2 + 868 ATP + 868 H2O <-> 98 Alanine + 14 Cysteine + 79 Aspartate + 110 Glutamate + 31 Phenylalanine + 428 Glycine + 20 Histidine + 30 Isoleucine + 72 Lysine + 111 Leucine + 16 Methionine + 15 Asparagine + 299 Proline + 87 Glutamine + 101 Arginine + 65 Serine + 60 Threonine + 74 Valine + 3 Tryptophan + 23 Tyrosine + 868 ADP + 868 Phosphate  (cytosol)

156. r2604
   159 Alanine + 21 Cysteine + 172 Aspartate + 194 Glutamate + 91 Phenylalanine + 281 Glycine + 31 Histidine + 148 Isoleucine + 156 Lysine + 203 Leucine + 45 Methionine + 118 Asparagine + 263 Proline + 104 Glutamine + 157 Arginine + 241 Serine + 266 Threonine + 270 Valine + 30 Tryptophan + 113 Tyrosine + 12252 ATP + 12252 H2O <-> Collagen_COCA1 + 9189 ADP + 9189 Phosphate + 3063 AMP + 3063 PPi  (cytosol)

157. r2605
   Collagen_COCA1 + 1531.5 ATP + 1531.5 H2O <-> 159 Alanine + 21 Cysteine + 172 Aspartate + 194 Glutamate + 91 Phenylalanine + 281 Glycine + 31 Histidine + 148 Isoleucine + 156 Lysine + 203 Leucine + 45 Methionine + 118 Asparagine + 263 Proline + 104 Glutamine + 157 Arginine + 241 Serine + 266 Threonine + 270 Valine + 30 Tryptophan + 113 Tyrosine + 1531.5 ADP + 1531.5 Phosphate  (cytosol)

158. r2606
   49 Alanine + 8 Cysteine + 23 Aspartate + 44 Glutamate + 5 Phenylalanine + 184 Glycine + 11 Histidine + 19 Isoleucine + 46 Lysine + 53 Leucine + 13 Methionine + 11 Asparagine + 125 Proline + 28 Glutamine + 35 Arginine + 24 Serine + 17 Threonine + 17 Valine + 2 Tryptophan + 3 Tyrosine + 2868 ATP + 2868 H2O <-> Collagen_CODA1 + 2151 ADP + 2151 Phosphate + 717 AMP + 717 PPi  (cytosol)

159. r2607
   Collagen_CODA1 + 358.5 ATP + 358.5 H2O <-> 49 Alanine + 8 Cysteine + 23 Aspartate + 44 Glutamate + 5 Phenylalanine + 184 Glycine + 11 Histidine + 19 Isoleucine + 46 Lysine + 53 Leucine + 13 Methionine + 11 Asparagine + 125 Proline + 28 Glutamine + 35 Arginine + 24 Serine + 17 Threonine + 17 Valine + 2 Tryptophan + 3 Tyrosine + 358.5 ADP + 358.5 Phosphate  (cytosol)

160. r2608
   94 Alanine + 19 Cysteine + 93 Aspartate + 118 Glutamate + 60 Phenylalanine + 195 Glycine + 29 Histidine + 99 Isoleucine + 86 Lysine + 129 Leucine + 33 Methionine + 58 Asparagine + 156 Proline + 71 Glutamine + 74 Arginine + 133 Serine + 136 Threonine + 142 Valine + 18 Tryptophan + 53 Tyrosine + 7184 ATP + 7184 H2O <-> Collagen_COEA1 + 5388 ADP + 5388 Phosphate + 1796 AMP + 1796 PPi  (cytosol)

161. r2609
   Collagen_COEA1 + 898 ATP + 898 H2O <-> 94 Alanine + 19 Cysteine + 93 Aspartate + 118 Glutamate + 60 Phenylalanine + 195 Glycine + 29 Histidine + 99 Isoleucine + 86 Lysine + 129 Leucine + 33 Methionine + 58 Asparagine + 156 Proline + 71 Glutamine + 74 Arginine + 133 Serine + 136 Threonine + 142 Valine + 18 Tryptophan + 53 Tyrosine + 898 ADP + 898 Phosphate  (cytosol)

162. r2610
   108 Alanine + 10 Cysteine + 58 Aspartate + 97 Glutamate + 43 Phenylalanine + 221 Glycine + 25 Histidine + 54 Isoleucine + 52 Lysine + 112 Leucine + 30 Methionine + 38 Asparagine + 191 Proline + 40 Glutamine + 47 Arginine + 99 Serine + 74 Threonine + 65 Valine + 10 Tryptophan + 14 Tyrosine + 5552 ATP + 5552 H2O <-> Collagen_COFA1 + 4164 ADP + 4164 Phosphate + 1388 AMP + 1388 PPi  (cytosol)

163. r2611
   Collagen_COFA1 + 694 ATP + 694 H2O <-> 108 Alanine + 10 Cysteine + 58 Aspartate + 97 Glutamate + 43 Phenylalanine + 221 Glycine + 25 Histidine + 54 Isoleucine + 52 Lysine + 112 Leucine + 30 Methionine + 38 Asparagine + 191 Proline + 40 Glutamine + 47 Arginine + 99 Serine + 74 Threonine + 65 Valine + 10 Tryptophan + 14 Tyrosine + 694 ADP + 694 Phosphate  (cytosol)

164. r2612
   85 Alanine + 32 Cysteine + 52 Aspartate + 92 Glutamate + 30 Phenylalanine + 391 Glycine + 19 Histidine + 41 Isoleucine + 87 Lysine + 99 Leucine + 26 Methionine + 23 Asparagine + 282 Proline + 79 Glutamine + 63 Arginine + 76 Serine + 43 Threonine + 63 Valine + 8 Tryptophan + 13 Tyrosine + 6416 ATP + 6416 H2O <-> Collagen_COGA1 + 4812 ADP + 4812 Phosphate + 1604 AMP + 1604 PPi  (cytosol)

165. r2613
   Collagen_COGA1 + 802 ATP + 802 H2O <-> 85 Alanine + 32 Cysteine + 52 Aspartate + 92 Glutamate + 30 Phenylalanine + 391 Glycine + 19 Histidine + 41 Isoleucine + 87 Lysine + 99 Leucine + 26 Methionine + 23 Asparagine + 282 Proline + 79 Glutamine + 63 Arginine + 76 Serine + 43 Threonine + 63 Valine + 8 Tryptophan + 13 Tyrosine + 802 ADP + 802 Phosphate  (cytosol)

166. r2614
   85 Alanine + 7 Cysteine + 54 Aspartate + 63 Glutamate + 25 Phenylalanine + 282 Glycine + 23 Histidine + 41 Isoleucine + 60 Lysine + 107 Leucine + 33 Methionine + 31 Asparagine + 204 Proline + 48 Glutamine + 68 Arginine + 178 Serine + 84 Threonine + 58 Valine + 10 Tryptophan + 36 Tyrosine + 5988 ATP + 5988 H2O <-> Collagen_COHA1 + 4491 ADP + 4491 Phosphate + 1497 AMP + 1497 PPi  (cytosol)

167. r2615
   Collagen_COHA1 + 748.5 ATP + 748.5 H2O <-> 85 Alanine + 7 Cysteine + 54 Aspartate + 63 Glutamate + 25 Phenylalanine + 282 Glycine + 23 Histidine + 41 Isoleucine + 60 Lysine + 107 Leucine + 33 Methionine + 31 Asparagine + 204 Proline + 48 Glutamine + 68 Arginine + 178 Serine + 84 Threonine + 58 Valine + 10 Tryptophan + 36 Tyrosine + 748.5 ADP + 748.5 Phosphate  (cytosol)

168. r2616
   140 Alanine + 23 Cysteine + 74 Aspartate + 90 Glutamate + 57 Phenylalanine + 302 Glycine + 36 Histidine + 29 Isoleucine + 42 Lysine + 148 Leucine + 15 Methionine + 27 Asparagine + 296 Proline + 67 Glutamine + 91 Arginine + 121 Serine + 69 Threonine + 87 Valine + 21 Tryptophan + 19 Tyrosine + 7016 ATP + 7016 H2O <-> Collagen_COIA1 + 5262 ADP + 5262 Phosphate + 1754 AMP + 1754 PPi  (cytosol)

169. r2617
   Collagen_COIA1 + 877 ATP + 877 H2O <-> 140 Alanine + 23 Cysteine + 74 Aspartate + 90 Glutamate + 57 Phenylalanine + 302 Glycine + 36 Histidine + 29 Isoleucine + 42 Lysine + 148 Leucine + 15 Methionine + 27 Asparagine + 296 Proline + 67 Glutamine + 91 Arginine + 121 Serine + 69 Threonine + 87 Valine + 21 Tryptophan + 19 Tyrosine + 877 ADP + 877 Phosphate  (cytosol)

170. r2618
   52 Alanine + 14 Cysteine + 49 Aspartate + 67 Glutamate + 25 Phenylalanine + 261 Glycine + 16 Histidine + 57 Isoleucine + 77 Lysine + 71 Leucine + 18 Methionine + 30 Asparagine + 173 Proline + 46 Glutamine + 47 Arginine + 53 Serine + 30 Threonine + 33 Valine + 7 Tryptophan + 16 Tyrosine + 4568 ATP + 4568 H2O <-> Collagen_COJA1 + 3426 ADP + 3426 Phosphate + 1142 AMP + 1142 PPi  (cytosol)

171. r2619
   Collagen_COJA1 + 571 ATP + 571 H2O <-> 52 Alanine + 14 Cysteine + 49 Aspartate + 67 Glutamate + 25 Phenylalanine + 261 Glycine + 16 Histidine + 57 Isoleucine + 77 Lysine + 71 Leucine + 18 Methionine + 30 Asparagine + 173 Proline + 46 Glutamine + 47 Arginine + 53 Serine + 30 Threonine + 33 Valine + 7 Tryptophan + 16 Tyrosine + 571 ADP + 571 Phosphate  (cytosol)

172. r2620
   114 Alanine + 13 Cysteine + 46 Aspartate + 73 Glutamate + 35 Phenylalanine + 148 Glycine + 28 Histidine + 23 Isoleucine + 38 Lysine + 137 Leucine + 14 Methionine + 11 Asparagine + 128 Proline + 57 Glutamine + 85 Arginine + 107 Serine + 86 Threonine + 98 Valine + 17 Tryptophan + 26 Tyrosine + 5136 ATP + 5136 H2O <-> Collagen_COKA1 + 3852 ADP + 3852 Phosphate + 1284 AMP + 1284 PPi  (cytosol)

173. r2621
   Collagen_COKA1 + 642 ATP + 642 H2O <-> 114 Alanine + 13 Cysteine + 46 Aspartate + 73 Glutamate + 35 Phenylalanine + 148 Glycine + 28 Histidine + 23 Isoleucine + 38 Lysine + 137 Leucine + 14 Methionine + 11 Asparagine + 128 Proline + 57 Glutamine + 85 Arginine + 107 Serine + 86 Threonine + 98 Valine + 17 Tryptophan + 26 Tyrosine + 642 ADP + 642 Phosphate  (cytosol)

174. r2622
   40 Alanine + 14 Cysteine + 48 Aspartate + 50 Glutamate + 29 Phenylalanine + 181 Glycine + 11 Histidine + 54 Isoleucine + 68 Lysine + 66 Leucine + 12 Methionine + 26 Asparagine + 106 Proline + 51 Glutamine + 38 Arginine + 50 Serine + 34 Threonine + 53 Valine + 4 Tryptophan + 22 Tyrosine + 3828 ATP + 3828 H2O <-> Collagen_COLA1 + 2871 ADP + 2871 Phosphate + 957 AMP + 957 PPi  (cytosol)

175. r2623
   Collagen_COLA1 + 478.5 ATP + 478.5 H2O <-> 40 Alanine + 14 Cysteine + 48 Aspartate + 50 Glutamate + 29 Phenylalanine + 181 Glycine + 11 Histidine + 54 Isoleucine + 68 Lysine + 66 Leucine + 12 Methionine + 26 Asparagine + 106 Proline + 51 Glutamine + 38 Arginine + 50 Serine + 34 Threonine + 53 Valine + 4 Tryptophan + 22 Tyrosine + 478.5 ADP + 478.5 Phosphate  (cytosol)

176. r2624
   9 Alanine + 15 Cysteine + 21 Aspartate + 21 Glutamate + 15 Phenylalanine + 86 Glycine + 6 Histidine + 12 Isoleucine + 22 Lysine + 36 Leucine + 14 Methionine + 11 Asparagine + 69 Proline + 19 Glutamine + 25 Arginine + 27 Serine + 16 Threonine + 15 Valine + 2 Tryptophan + 14 Tyrosine + 1820 ATP + 1820 H2O <-> Collagen_COLQ + 1365 ADP + 1365 Phosphate + 455 AMP + 455 PPi  (cytosol)

177. r2625
   Collagen_COLQ + 227.5 ATP + 227.5 H2O <-> 9 Alanine + 15 Cysteine + 21 Aspartate + 21 Glutamate + 15 Phenylalanine + 86 Glycine + 6 Histidine + 12 Isoleucine + 22 Lysine + 36 Leucine + 14 Methionine + 11 Asparagine + 69 Proline + 19 Glutamine + 25 Arginine + 27 Serine + 16 Threonine + 15 Valine + 2 Tryptophan + 14 Tyrosine + 227.5 ADP + 227.5 Phosphate  (cytosol)

178. r2626
   94 Alanine + 18 Cysteine + 70 Aspartate + 104 Glutamate + 34 Phenylalanine + 395 Glycine + 19 Histidine + 45 Isoleucine + 87 Lysine + 101 Leucine + 20 Methionine + 25 Asparagine + 267 Proline + 62 Glutamine + 85 Arginine + 66 Serine + 42 Threonine + 70 Valine + 6 Tryptophan + 16 Tyrosine + 6504 ATP + 6504 H2O <-> Collagen_COMA1 + 4878 ADP + 4878 Phosphate + 1626 AMP + 1626 PPi  (cytosol)

179. r2627
   Collagen_COMA1 + 813 ATP + 813 H2O <-> 94 Alanine + 18 Cysteine + 70 Aspartate + 104 Glutamate + 34 Phenylalanine + 395 Glycine + 19 Histidine + 45 Isoleucine + 87 Lysine + 101 Leucine + 20 Methionine + 25 Asparagine + 267 Proline + 62 Glutamine + 85 Arginine + 66 Serine + 42 Threonine + 70 Valine + 6 Tryptophan + 16 Tyrosine + 813 ADP + 813 Phosphate  (cytosol)

180. r2628
   43 Alanine + 6 Cysteine + 29 Aspartate + 36 Glutamate + 2 Phenylalanine + 147 Glycine + 3 Histidine + 8 Isoleucine + 35 Lysine + 40 Leucine + 5 Methionine + 2 Asparagine + 93 Proline + 17 Glutamine + 30 Arginine + 17 Serine + 8 Threonine + 15 Valine + 2 Tryptophan + 2 Tyrosine + 2160 ATP + 2160 H2O <-> Collagen_CONA1 + 1620 ADP + 1620 Phosphate + 540 AMP + 540 PPi  (cytosol)

181. r2629
   Collagen_CONA1 + 270 ATP + 270 H2O <-> 43 Alanine + 6 Cysteine + 29 Aspartate + 36 Glutamate + 2 Phenylalanine + 147 Glycine + 3 Histidine + 8 Isoleucine + 35 Lysine + 40 Leucine + 5 Methionine + 2 Asparagine + 93 Proline + 17 Glutamine + 30 Arginine + 17 Serine + 8 Threonine + 15 Valine + 2 Tryptophan + 2 Tyrosine + 270 ADP + 270 Phosphate  (cytosol)

182. r2630
   58 Alanine + 15 Cysteine + 60 Aspartate + 102 Glutamate + 42 Phenylalanine + 365 Glycine + 38 Histidine + 88 Isoleucine + 104 Lysine + 128 Leucine + 24 Methionine + 54 Asparagine + 207 Proline + 90 Glutamine + 66 Arginine + 90 Serine + 79 Threonine + 69 Valine + 5 Tryptophan + 30 Tyrosine + 6856 ATP + 6856 H2O <-> Collagen_COOA1 + 5142 ADP + 5142 Phosphate + 1714 AMP + 1714 PPi  (cytosol)

183. r2631
   Collagen_COOA1 + 857 ATP + 857 H2O <-> 58 Alanine + 15 Cysteine + 60 Aspartate + 102 Glutamate + 42 Phenylalanine + 365 Glycine + 38 Histidine + 88 Isoleucine + 104 Lysine + 128 Leucine + 24 Methionine + 54 Asparagine + 207 Proline + 90 Glutamine + 66 Arginine + 90 Serine + 79 Threonine + 69 Valine + 5 Tryptophan + 30 Tyrosine + 857 ADP + 857 Phosphate  (cytosol)

184. r2632
   33 Alanine + 7 Cysteine + 28 Aspartate + 45 Glutamate + 5 Phenylalanine + 167 Glycine + 10 Histidine + 20 Isoleucine + 50 Lysine + 41 Leucine + 17 Methionine + 9 Asparagine + 108 Proline + 32 Glutamine + 28 Arginine + 20 Serine + 16 Threonine + 13 Valine + Tryptophan + 4 Tyrosine + 2616 ATP + 2616 H2O <-> Collagen_COPA1 + 1962 ADP + 1962 Phosphate + 654 AMP + 654 PPi  (cytosol)

185. r2633
   Collagen_COPA1 + 327 ATP + 327 H2O <-> 33 Alanine + 7 Cysteine + 28 Aspartate + 45 Glutamate + 5 Phenylalanine + 167 Glycine + 10 Histidine + 20 Isoleucine + 50 Lysine + 41 Leucine + 17 Methionine + 9 Asparagine + 108 Proline + 32 Glutamine + 28 Arginine + 20 Serine + 16 Threonine + 13 Valine + Tryptophan + 4 Tyrosine + 327 ADP + 327 Phosphate  (cytosol)

186. r2634
   110 Alanine + 15 Cysteine + 69 Aspartate + 67 Glutamate + 49 Phenylalanine + 397 Glycine + 31 Histidine + 44 Isoleucine + 95 Lysine + 134 Leucine + 38 Methionine + 21 Asparagine + 303 Proline + 96 Glutamine + 101 Arginine + 106 Serine + 87 Threonine + 70 Valine + 10 Tryptophan + 17 Tyrosine + 7440 ATP + 7440 H2O <-> Collagen_CORA1 + 5580 ADP + 5580 Phosphate + 1860 AMP + 1860 PPi  (cytosol)

187. r2635
   Collagen_CORA1 + 930 ATP + 930 H2O <-> 110 Alanine + 15 Cysteine + 69 Aspartate + 67 Glutamate + 49 Phenylalanine + 397 Glycine + 31 Histidine + 44 Isoleucine + 95 Lysine + 134 Leucine + 38 Methionine + 21 Asparagine + 303 Proline + 96 Glutamine + 101 Arginine + 106 Serine + 87 Threonine + 70 Valine + 10 Tryptophan + 17 Tyrosine + 930 ADP + 930 Phosphate  (cytosol)

188. r2636
   42 Alanine + 15 Cysteine + 63 Aspartate + 73 Glutamate + 38 Phenylalanine + 211 Glycine + 7 Histidine + 61 Isoleucine + 91 Lysine + 66 Leucine + 14 Methionine + 27 Asparagine + 129 Proline + 58 Glutamine + 40 Arginine + 69 Serine + 45 Threonine + 53 Valine + 5 Tryptophan + 18 Tyrosine + 4500 ATP + 4500 H2O <-> Collagen_COSA1 + 3375 ADP + 3375 Phosphate + 1125 AMP + 1125 PPi  (cytosol)

189. r2637
   Collagen_COSA1 + 562.5 ATP + 562.5 H2O <-> 42 Alanine + 15 Cysteine + 63 Aspartate + 73 Glutamate + 38 Phenylalanine + 211 Glycine + 7 Histidine + 61 Isoleucine + 91 Lysine + 66 Leucine + 14 Methionine + 27 Asparagine + 129 Proline + 58 Glutamine + 40 Arginine + 69 Serine + 45 Threonine + 53 Valine + 5 Tryptophan + 18 Tyrosine + 562.5 ADP + 562.5 Phosphate  (cytosol)

190. r2638
   15 Alanine + 10 Cysteine + 8 Aspartate + 15 Glutamate + 6 Phenylalanine + 29 Glycine + Histidine + 15 Isoleucine + 11 Lysine + 24 Leucine + 4 Methionine + 10 Asparagine + 18 Proline + 10 Glutamine + 15 Arginine + 23 Serine + 9 Threonine + 9 Valine + 5 Tryptophan + 6 Tyrosine + 972 ATP + 972 H2O <-> Collagen_CTHR1 + 729 ADP + 729 Phosphate + 243 AMP + 243 PPi  (cytosol)

191. r2639
   Collagen_CTHR1 + 121.5 ATP + 121.5 H2O <-> 15 Alanine + 10 Cysteine + 8 Aspartate + 15 Glutamate + 6 Phenylalanine + 29 Glycine + Histidine + 15 Isoleucine + 11 Lysine + 24 Leucine + 4 Methionine + 10 Asparagine + 18 Proline + 10 Glutamine + 15 Arginine + 23 Serine + 9 Threonine + 9 Valine + 5 Tryptophan + 6 Tyrosine + 121.5 ADP + 121.5 Phosphate  (cytosol)

192. r2640
   38 Alanine + 13 Cysteine + 16 Aspartate + 24 Glutamate + 4 Phenylalanine + 65 Glycine + 7 Histidine + 7 Isoleucine + 12 Lysine + 39 Leucine + 6 Methionine + 10 Asparagine + 68 Proline + 18 Glutamine + 28 Arginine + 29 Serine + 23 Threonine + 21 Valine + 5 Tryptophan + 8 Tyrosine + 1764 ATP + 1764 H2O <-> Collagen_EMID2 + 1323 ADP + 1323 Phosphate + 441 AMP + 441 PPi  (cytosol)

193. r2641
   Collagen_EMID2 + 220.5 ATP + 220.5 H2O <-> 38 Alanine + 13 Cysteine + 16 Aspartate + 24 Glutamate + 4 Phenylalanine + 65 Glycine + 7 Histidine + 7 Isoleucine + 12 Lysine + 39 Leucine + 6 Methionine + 10 Asparagine + 68 Proline + 18 Glutamine + 28 Arginine + 29 Serine + 23 Threonine + 21 Valine + 5 Tryptophan + 8 Tyrosine + 220.5 ADP + 220.5 Phosphate  (cytosol)

194. r2642
   29 Alanine + 8 Cysteine + 21 Aspartate + 16 Glutamate + 13 Phenylalanine + 46 Glycine + 7 Histidine + 6 Isoleucine + 21 Lysine + 29 Leucine + 7 Methionine + 15 Asparagine + 15 Proline + 10 Glutamine + 14 Arginine + 21 Serine + 11 Threonine + 18 Valine + 7 Tryptophan + 12 Tyrosine + 1304 ATP + 1304 H2O <-> Collagen_FCN1 + 978 ADP + 978 Phosphate + 326 AMP + 326 PPi  (cytosol)

195. r2643
   Collagen_FCN1 + 163 ATP + 163 H2O <-> 29 Alanine + 8 Cysteine + 21 Aspartate + 16 Glutamate + 13 Phenylalanine + 46 Glycine + 7 Histidine + 6 Isoleucine + 21 Lysine + 29 Leucine + 7 Methionine + 15 Asparagine + 15 Proline + 10 Glutamine + 14 Arginine + 21 Serine + 11 Threonine + 18 Valine + 7 Tryptophan + 12 Tyrosine + 163 ADP + 163 Phosphate  (cytosol)

196. r2644
   23 Alanine + 8 Cysteine + 21 Aspartate + 13 Glutamate + 14 Phenylalanine + 43 Glycine + 6 Histidine + 4 Isoleucine + 16 Lysine + 29 Leucine + 6 Methionine + 17 Asparagine + 19 Proline + 9 Glutamine + 16 Arginine + 16 Serine + 17 Threonine + 17 Valine + 8 Tryptophan + 11 Tyrosine + 1252 ATP + 1252 H2O <-> Collagen_FCN2 + 939 ADP + 939 Phosphate + 313 AMP + 313 PPi  (cytosol)

197. r2645
   Collagen_FCN2 + 156.5 ATP + 156.5 H2O <-> 23 Alanine + 8 Cysteine + 21 Aspartate + 13 Glutamate + 14 Phenylalanine + 43 Glycine + 6 Histidine + 4 Isoleucine + 16 Lysine + 29 Leucine + 6 Methionine + 17 Asparagine + 19 Proline + 9 Glutamine + 16 Arginine + 16 Serine + 17 Threonine + 17 Valine + 8 Tryptophan + 11 Tyrosine + 156.5 ADP + 156.5 Phosphate  (cytosol)

198. r2646
   20 Alanine + 9 Cysteine + 13 Aspartate + 18 Glutamate + 11 Phenylalanine + 38 Glycine + 10 Histidine + 3 Isoleucine + 7 Lysine + 35 Leucine + 5 Methionine + 12 Asparagine + 23 Proline + 10 Glutamine + 20 Arginine + 23 Serine + 9 Threonine + 13 Valine + 10 Tryptophan + 10 Tyrosine + 1196 ATP + 1196 H2O <-> Collagen_FCN3 + 897 ADP + 897 Phosphate + 299 AMP + 299 PPi  (cytosol)